SRR9206304.asm1 (Gibbons-Lab/2021_microbiome_course_data): Butanoate metabolism
Organism: an organism or community that the file does not name
17 reactions and 16 genes.
The model file names no subsystems; reactions are grouped by the subsystem or pathway that their identifiers have in BiGG, VMH, KEGG or MetaCyc, so a group may be only a fragment of its pathway.

1. AAAN
   Acetaldehyde + Acetyl-CoA + H+ + NADH <-> S-acetoin + CoA + NAD+  (cytosol)
   Genes: k141_271_15 and k141_34_52

2. Alcohol dehydrogenase (butanol) NADP depnedent, EC 1.1.1.-, 1.1.1.1, 1.1.1.188, 1.1.1.2, 1.1.1.21
   Butanol + NADP+ -> Butanal + H+ + NADPH  (cytosol)
   Genes: k141_124_68
   KEGG R03545; MetaNetX MNXR95729

3. Butanol synthase, EC 1.1.1.-
   Butanal + H+ + NADH <-> 1-Butanol + NAD+  (cytosol)
   Genes: k141_124_68 or k141_184_57 or k141_54_67
   Rhea 33199, 33200; KEGG R03544; MetaNetX MNXR95728

4. Butanol synthase (NADPH), EC 1.1.1.-, 1.1.1.1, 1.1.1.188, 1.1.1.2, 1.1.1.21
   Butanal + H+ + NADPH -> 1-Butanol + NADP+  (cytosol)
   Genes: k141_124_68
   KEGG R03545; MetaNetX MNXR95729

5. 3-HYDROXYBUTYRATE-DEHYDROGENASE-RXN, EC 1.1.1.30
   (R)-3-Hydroxybutanoate + NAD+ <-> Acetoacetate + H+ + NADH  (cytosol)
   Genes: k141_54_25 or k141_91_19
   Rhea 20521, 20522; KEGG R01361; MetaNetX MNXR96232

6. R R  butanediol dehydrogenase, EC 1.1.1.4
   R R 2 3 Butanediol + NAD+ <-> R Acetoin + H+ + NADH  (cytosol)
   Genes: k141_121_9 or k141_190_17
   MetaNetX MNXR96327

7. Acetoin dehydrogenase, EC 1.1.1.303
   R Acetoin + NAD+ -> Diacetyl + H+ + NADH  (cytosol)
   Genes: k141_91_19
   Rhea 22900, 22901; KEGG R02855; MetaNetX MNXR95419

8. ACTD_1
   Diacetyl + NADH + H+ -> R Acetoin + NAD+  (cytosol)
   Genes: k141_124_64

9. Acetoin dehydrogenase
   R Acetoin + NADP+ -> Diacetyl + H+ + NADPH  (cytosol)
   Genes: k141_91_19
   KEGG R02856; MetaNetX MNXR95421

10. SAOR
   Diacetyl + NADH + H+ -> S-acetoin + NAD+  (cytosol)
   Genes: k141_124_64

11. Butyrate kinase, EC 2.7.2.7
   ATP + Butyrate (n-C4:0) <-> ADP + Butanoyl phosphate  (cytosol)
   Genes: k141_57_75
   MetaNetX MNXR96349

12. Phosphate butyryltransferase, EC 2.3.1.19
   Butanoyl-CoA + Phosphate <-> Butanoyl phosphate + CoA  (cytosol)
   Genes: k141_148_50 or k141_57_74
   Rhea 20892, 20893; KEGG R01174; MetaNetX MNXR102390

13. HCO3 equilibration reaction, EC 4.2.1.1
   CO2 + H2O <-> H+ + Bicarbonate  (cytosol)
   Genes: k141_217_25 or k141_271_20 (can also be spontaneous)
   Rhea 10748, 10749; KEGG R00132, R10092; MetaNetX MNXR100482

14. T2ECR
   Crotonoyl-CoA + H+ + NADPH -> Butanoyl-CoA + NADP+  (cytosol)
   Genes: k141_81_58

15. BNOCA
   Butanoyl-CoA + H+ + NADPH -> Butanal + CoA + NADP+  (cytosol)
   Genes: k141_124_68

16. Butyryl-coA reductase (NADH), EC 1.2.1.10, 1.2.1.57, 1.2.1.87
   Butanoyl-CoA + H+ + NADH -> Butanal + CoA + NAD+  (cytosol)
   Genes: k141_124_68
   Rhea 22968, 22969; KEGG R01172; MetaNetX MNXR96320

17. VACOAI_2
   4 H+ + Vinylacetyl-CoA <-> Crotonyl-CoA  (cytosol)